Model Exported from COBRA Toolbox (emilpaulitz/PCM): Strigol biosynthesis
Organism: an organism or community that the file does not name
14 reactions and 4 genes.

reaction | equation | compartment | EC | gene rule | PMID
R08990 | O2, oxygen + 2 5-Deoxystrigol + 18.1103 prot_Q7XA78 -> 2 Strigol | chloroplast | 1.14.13.- | At1g03055 | -
(reversible) | 2 Strigol + 17.2031 prot_Q7XA78 -> O2, oxygen + 2 5-Deoxystrigol | chloroplast | 1.14.13.- | At1g03055 | -
9-cis-beta-carotene:O2 oxidoreductase (9',10'-cleaving) | O2, oxygen + 9-cis-beta-Carotene + 3.75721 prot_Q7XJM2 -> beta-Ionone + 9-cis-10'-Apo-beta-carotenal | chloroplast | 1.13.11.68 | At2g44990 | -
9-cis-beta-carotene:O2 oxidoreductase (9',10'-cleaving) (reversible) | beta-Ionone + 9-cis-10'-Apo-beta-carotenal + 2.85794 prot_Q7XJM2 -> O2, oxygen + 9-cis-beta-Carotene | chloroplast | 1.13.11.68 | At2g44990 | -
9-cis-10'-apo-beta-carotenal:O2 oxidoreductase (14,15-cleaving, carlactone-forming) | 2 O2, oxygen + 9-cis-10'-Apo-beta-carotenal + 1.38154 prot_Q8VY26 -> Carlactone + (2E,4E,6E)-7-Hydroxy-4-methylhepta-2,4,6-trienal | chloroplast | 1.13.11.69 | At4g32810 | -
9-cis-10'-apo-beta-carotenal:O2 oxidoreductase (14,15-cleaving, carlactone-forming) (reversible) | Carlactone + (2E,4E,6E)-7-Hydroxy-4-methylhepta-2,4,6-trienal + 2.99764 prot_Q8VY26 -> 2 O2, oxygen + 9-cis-10'-Apo-beta-carotenal | chloroplast | 1.13.11.69 | At4g32810 | -
R13560 | 3 O2, oxygen + 2 Carlactone + 77.3159 prot_B9DFU2 -> 2 H2O, water + 2 (11R)-Carlactonoic acid | chloroplast | 1.14.-.- | At2g26170 | -
(reversible) | 2 H2O, water + 2 (11R)-Carlactonoic acid + 74.5908 prot_B9DFU2 -> 3 O2, oxygen + 2 Carlactone | chloroplast | 1.14.-.- | At2g26170 | -
R13563 | O2, oxygen + 2 (11R)-Carlactonoic acid + 27.0913 prot_Q7XA78 -> 2 H2O, water + 2 5-Deoxystrigol | chloroplast | 5.2.1.14 | At1g03055 | -
(reversible) | 2 H2O, water + 2 5-Deoxystrigol + 18.1103 prot_Q7XA78 -> O2, oxygen + 2 (11R)-Carlactonoic acid | chloroplast | 5.2.1.14 | At1g03055 | -
beta-carotene 9-cis-all-trans isomerase (reversible) | 9-cis-beta-Carotene + 136.574 prot_Q7XA78 -> beta-Carotene | chloroplast | 5.2.1.14 | At1g03055 | -
beta-carotene 9-cis-all-trans isomerase | beta-Carotene + 136.574 prot_Q7XA78 -> 9-cis-beta-Carotene | chloroplast | 5.2.1.14 | At1g03055 | -
Strigol transporter | Strigol [chloroplast] -> Strigol [cytosol] | several | - | - | -
Boundary reactions, chloroplast, leaves the system: (2E,4E,6E)-7-Hydroxy-4-methylhepta-2,4,6-trienal.

Genes: At1g03055, At2g44990, At4g32810, At2g26170